Path2Models BMID000000141394: Nitrogen metabolism
Organism: Yersinia pestis CO92
16 reactions and 15 genes.
The model assigns no subsystems; reactions are grouped by the KEGG pathway of their KEGG reaction, so a group may be only a fragment of its pathway. Arrows are two-way because the pipeline did not curate directions.

reaction | equation | compartment | EC | gene rule | PMID
L-Glutamate:ammonia ligase (ADP-forming) | H(+) + L-glutamine zwitterion + ADP + phosphate <=> NH4(+) + ATP + L-glutamate | intracellular | 6.3.1.2 | glnA or glsB or glsA | -
L-Glutamate:NADP+ oxidoreductase (transaminating) | H(+) + 2-oxoglutarate + L-glutamine zwitterion + NADPH <=> NADP(+) + 2 L-glutamate | intracellular | 1.4.1.13 | gltB or YPO_RS18755 or YPO_RS08045 or gdhA or asnB | -
L-glutamate:NAD+ oxidoreductase (transaminating) | H(+) + NADH(2-) + 2-oxoglutarate + L-glutamine zwitterion <=> NAD(+) + 2 L-glutamate | intracellular | 1.4.1.14 | gltB or YPO_RS18755 or YPO_RS08045 or gdhA or asnB | -
L-Glutamate:NADP+ oxidoreductase (deaminating) | H2O + NADP(+) + L-glutamate <=> H(+) + NH4(+) + 2-oxoglutarate + NADPH | intracellular | 1.4.1.13, 1.4.1.2, 1.4.1.3, 1.4.1.4 | gdhA or YPO_RS08045 or gltB or YPO_RS18755 | -
L-glutamate:NAD+ oxidoreductase (deaminating) | H2O + NAD(+) + L-glutamate <=> H(+) + NADH(2-) + NH4(+) + 2-oxoglutarate | intracellular | 1.4.1.2, 1.4.1.3, 1.4.1.4 | gdhA or YPO_RS08045 or gltB or YPO_RS18755 | -
NIRBD-RXN.c | 5 H(+) + 3 NADH(2-) + nitrite <=> NH4(+) + 2 H2O + 3 NAD(+) | intracellular | 1.6.6.-, 1.7.1.4 | nirD or nirB | -
nitrite:NAD+ oxidoreductase | H(+) + NADH(2-) + nitrate <=> nitrite + H2O + NAD(+) | intracellular | 1.17.3.2, 1.7.1.1, 1.7.1.2 | napB or napA | -
nitrite:acceptor oxidoreductase | nitrite + H2O + an oxidized electron acceptor <=> nitrate + AH2 | intracellular | 1.7.99.4 | napB or napA | -
nitrite:ferredoxin oxidoreductase | nitrite + 2 oxidized ferredoxin + H2O <=> 2 reduced ferredoxin + nitrate | intracellular | 1.7.7.2 | napB or napA | -
reduced ferredoxin:dinitrogen oxidoreductase (ATP-hydrolysing) | 8 H(+) + 8 reduced ferredoxin + 16 H2O + 16 ATP + dinitrogen <=> 2 NH4(+) + 8 oxidized ferredoxin + 16 ADP + 16 phosphate + H2 | intracellular | 1.18.6.1 | fldA | -
Ammonia:ferredoxin oxidoreductase | 7 H(+) + nitrite + 6 reduced ferredoxin <=> NH4(+) + 6 oxidized ferredoxin + 2 H2O | intracellular | 1.7.7.1 | nirD or nirB | -
Nitrite reductase (NAD(P)H) | 5 H(+) + nitrite + 3 NADPH <=> NH4(+) + 2 H2O + 3 NADP(+) | intracellular | 1.7.1.4 | nirD or nirB | -
nitrite:NADP+ oxidoreductase | H(+) + nitrate + NADPH <=> nitrite + H2O + NADP(+) | intracellular | 1.7.1.1, 1.7.1.2, 1.7.1.3 | napB or napA | -
ammonia:ferricytochrome-c oxidoreductase | 6 H(+) + nitrite + 6 ferrocytochrome c <=> NH4(+) + 2 H2O + 6 ferricytochrome c | intracellular | 1.7.2.2 | nirD or nirB | -
Reduced flavodoxin:dinitrogen oxidoreductase (ATP-hydrolysing) | H2O + ATP + 6 a reduced flavodoxin + dinitrogen <=> 2 NH4(+) + 6 an oxidized flavodoxin + ADP + phosphate | intracellular | 1.19.6.1 | fldA | -
carbonate hydro-lyase (carbon-dioxide-forming) | H(+) + bicarbonate <=> CO(2) + H2O | intracellular | 1.6.5.4, 4.2.1.1 | YPO_RS05040 or can | -

Genes: gltB, YPO_RS18755, YPO_RS08045, gdhA, asnB, glnA, glsB, glsA, napB, napA, nirD, nirB, YPO_RS05040, can, fldA